Riboflavin metabolism in an organism or community that the file does not name
Subsystem of Chalmers_halov2 (helloftroy/PhD-Programs), a genome-scale metabolic model of an organism or community that the file does not name. It holds 3 reactions and 3 genes.
The model file names no subsystems; reactions are grouped by the subsystem or pathway that their identifiers have in BiGG, VMH, KEGG or MetaCyc, so a group may be only a fragment of its pathway.

reaction | equation | compartment | EC | gene rule | PMID
3,4-Dihydroxy-2-butanone-4-phosphate synthase | D-Ribulose 5-phosphate => 3,4-dihydroxy-2-butanone 4-phosphate + Formate + H+ | cytosol | - | TD01GL002573 | -
Riboflavin synthase | 4-(1-D-Ribitylamino)-5-aminouracil + 3,4-dihydroxy-2-butanone 4-phosphate => 2 H2O + Phosphate + 6,7-Dimethyl-8-(1-D-ribityl)lumazine | cytosol | - | TD01GL002572 | -
Acid phosphatase (FMN) | H2O + FMN => Phosphate + Riboflavin | cytosol | - | TD01GL003699 | -